L-threonine biosynthesis in an organism or community that the file does not name
Subsystem of GCF_000154205.1_ASM15420v1_genomic (zimmmermann-kogadeeva-group/GEMsembler), a genome-scale metabolic model of an organism or community that the file does not name. It holds 3 reactions and 1 gene.

- ATP + L-Homoserine => H+ + ADP + O-Phospho-L-homoserine in the cytosol. ATP:L-homoserine O-phosphotransferase (EC 2.7.1.39), no gene assigned. KEGG R01771; MetaNetX MNXR100737.
- H2O + O-Phospho-L-homoserine <=> Phosphate + L-Threonine in the cytosol. O-phospho-L-homoserine phosphate-lyase (adding water;L-threonine-forming) (EC 4.2.3.1), encoded by NZ_DS362245.1_33401_32106. KEGG R01466; MetaNetX MNXR104846.
- H2O + 4-(Phosphonooxy)-threonine <=> Phosphate + 4-Hydroxy-L-threonine in the cytosol. O-Phospho-4-hydroxy-L-threonine phospho-lyase (adding water) (EC 4.2.3.1), encoded by NZ_DS362245.1_33401_32106. KEGG R05086; MetaNetX MNXR95024.